Cardiolipin Biosynthesis CL(20:2(11Z,14Z)/22:5(7Z,10Z,13Z,16Z,19Z)/20:4(5Z,8Z,11Z,14Z)/20:3(11Z,14Z,17Z)) (SMP0254766)

Organism: Homo sapiens
Category: Metabolite Pathway / Metabolic

Reactions among these elements:
1. Dihydroxyacetone phosphate + NADH => Glycerol 3-phosphate + NAD; enzyme: Glycerol-3-phosphate dehydrogenase [NAD(+)], cytoplasmic (GPD1)
2. Eicosadienoyl-CoA + Glycerol 3-phosphate => Coenzyme A + LysoPA(20:2(11Z,14Z)/0:0); enzyme: Glycerol-3-phosphate acyltransferase (GPAM)
3. LysoPA(20:2(11Z,14Z)/0:0) + Clupanodonoyl-CoA => Coenzyme A + PA(20:2(11Z,14Z)/22:5(7Z,10Z,13Z,16Z,19Z)); enzyme: 1-Acyl-sn-glycerol-3-phosphate acyltransferase epsilon

Proteins:
Glycerol-3-phosphate dehydrogenase [NAD(+)], cytoplasmic (GPD1, P21695); 1-Acyl-sn-glycerol-3-phosphate acyltransferase epsilon (AGPAT5, Q9NUQ2); Phosphatidate cytidylyltransferase 2 (CDS2, O95674); CDP-diacylglycerol--glycerol-3-phosphate 3-phosphatidyltransferase, mitochondrial (PGS1, Q32NB8); Phosphatidylglycerophosphatase and protein-tyrosine phosphatase 1 (PTPMT1, Q8WUK0); Cardiolipin synthase (CRLS1, Q9UJA2); Glycerol-3-phosphate acyltransferase

Genes in the diagram:
GPAM

Metabolites:
Clupanodonoyl-CoA; Coenzyme A; Cytidine monophosphate; Cytidine triphosphate; Dihydroxyacetone phosphate; Eicosadienoyl-CoA; Glycerol 3-phosphate; Hydrogen Ion; LysoPA(20:2(11Z,14Z)/0:0); NAD; NADH; PA(20:2(11Z,14Z)/22:5(7Z,10Z,13Z,16Z,19Z)); PG(16:0/16:0); Phosphate; Pyrophosphate; Water

Description:
Cardiolipin (CL) is an important component of the inner mitochondrial membrane where it constitutes about 20% of the total lipid composition. It is essential for the optimal function of numerous enzymes that are involved in mitochondrial energy metabolism (Wikipedia). Cardiolipin biosynthesis occurs mainly in the mitochondria, but there also exists an alternative synthesis route for CDP-diacylglycerol that takes place in the endoplasmic reticulum. This second route may supplement this pathway. All membrane-localized enzymes are coloured dark green in the image. First, dihydroxyacetone phosphate (or glycerone phosphate) from glycolysis is used by the cytosolic enzyme glycerol-3-phosphate dehydrogenase [NAD(+)] to synthesize sn-glycerol 3-phosphate. Second, the mitochondrial outer membrane enzyme glycerol-3-phosphate acyltransferase esterifies an acyl-group to the sn-1 position of sn-glycerol 3-phosphate to form 1-acyl-sn-glycerol 3-phosphate (lysophosphatidic acid or LPA). Third, the enzyme 1-acyl-sn-glycerol-3-phosphate acyltransferase converts LPA into phosphatidic acid (PA or 1,2-diacyl-sn-glycerol 3-phosphate) by esterifying an acyl-group to the sn-2 position of the glycerol backbone. PA is then transferred to the inner mitochondrial membrane to continue cardiolipin synthesis. Fourth, magnesium-dependent phosphatidate cytidylyltransferase catalyzes the conversion of PA into CDP-diacylglycerol. Fifth, CDP-diacylglycerol--glycerol-3-phosphate 3-phosphatidyltransferase synthesizes phosphatidylglycerophosphate (PGP). Sixth, phosphatidylglycerophosphatase and protein-tyrosine phosphatase dephosphorylates PGP to form phosphatidylglycerol (PG). Last, cardiolipin synthase catalyzes the synthesis of cardiolipin by transferring a phosphatidyl group from a second CDP-diacylglycerol to PG. It requires a divalent metal cation cofactor.

References:
PMID 16678169, PMID 21173190, PMID 22409430, PMID 18238778, PMID 16460752, PMID 24549054, PMID 7772607, PMID 14702039, PMID 17974005